Ubiquinone and other terpenoid-quinone biosynthesis - Sulfobacillus acidophilus DSM 10332
KEGG pathway sap00130
Organism: Sulfobacillus acidophilus DSM 10332 (Prokaryotes > Bacteria > Clostridia > Sulfobacillus)
Genes are placed on KEGG's reference pathway by orthology. The organism may not use every step.
Class: Metabolism > Metabolism of cofactors and vitamins

Ubiquinone (UQ), also called coenzyme Q, and plastoquinone (PQ) are electron carriers in oxidative phosphorylation and photosynthesis, respectively. The quinoid nucleus of ubiquinone is derived from the shikimate pathway; 4-hydroxybenzoate is directly formed from chorismate in bacteria, while it can be formed from either chorismate or tyrosine in yeast. The following biosynthesis of terpenoid moiety involves reactions of prenylation, decarboxylation, and three hydroxylations alternating with three methylations. The order of these reactions are somewhat different between bacteria and yeast. Phylloquinone (vitamin K1), menaquinone (vitamin K2), and tocopherol (vitamin E) are fat-soluble vitamins. Phylloquinone is a compound present in all photosynthetic plants serving as a cofactor for photosystem I-mediated electron transport. Menaquinone is an obligatory component of the electron-transfer pathway in bacteria.

## Menaquinone biosynthesis, chorismate (+ polyprenyl-PP) => menaquinol (module M00116, complete in this genome)
(1) Chorismate <=> Isochorismate (R01717, EC 5.4.4.2). Catalysed by menaquinone-specific isochorismate synthase: Sulac_1293.
(2) Isochorismate => 2-Succinyl-5-enolpyruvyl-6-hydroxy-3-cyclohexene-1-carboxylate. Isochorismate + 2-Oxoglutarate <=> 2-Succinyl-5-enolpyruvyl-6-hydroxy-3-cyclohexene-1-carboxylate + CO2 (R08165, EC 2.2.1.9). Catalysed by 2-succinyl-5-enolpyruvyl-6-hydroxy-3-cyclohexene-1-carboxylate synthase: Sulac_1292.
(3) 2-Succinyl-5-enolpyruvyl-6-hydroxy-3-cyclohexene-1-carboxylate => (1R,6R)-6-Hydroxy-2-succinylcyclohexa-2,4-diene-1-carboxylate. 2-Succinyl-5-enolpyruvyl-6-hydroxy-3-cyclohexene-1-carboxylate <=> (1R,6R)-6-Hydroxy-2-succinylcyclohexa-2,4-diene-1-carboxylate + Pyruvate (R08166, EC 4.2.99.20). Catalysed by 2-succinyl-6-hydroxy-2,4-cyclohexadiene-1-carboxylate synthase: Sulac_1291.
(4) (1R,6R)-6-Hydroxy-2-succinylcyclohexa-2,4-diene-1-carboxylate => 2-Succinylbenzoate. 2-Succinylbenzoate + H2O <=> (1R,6R)-6-Hydroxy-2-succinylcyclohexa-2,4-diene-1-carboxylate (R04031, EC 4.2.1.113). Catalysed by o-succinylbenzoate synthase: Sulac_0731.
(5) 2-Succinylbenzoate => 2-Succinylbenzoyl-CoA. ATP + 2-Succinylbenzoate + CoA <=> AMP + Diphosphate + 2-Succinylbenzoyl-CoA (R04030, EC 6.2.1.26). Catalysed by o-succinylbenzoate---CoA ligase: Sulac_1289.
(6) 2-Succinylbenzoyl-CoA <=> 1,4-Dihydroxy-2-naphthoyl-CoA. 2-Succinylbenzoyl-CoA <=> 1,4-Dihydroxy-2-naphthoyl-CoA + H2O (R07263, EC 4.1.3.36). Catalysed by naphthoate synthase: Sulac_1290.
(7) 1,4-Dihydroxy-2-naphthoyl-CoA => 1,4-Dihydroxy-2-naphthoate. 1,4-Dihydroxy-2-naphthoyl-CoA + H2O <=> 1,4-Dihydroxy-2-naphthoate + CoA (R07262, EC 3.1.2.28). Catalysed by 1,4-dihydroxy-2-naphthoyl-CoA hydrolase: Sulac_1062.
(8) 1,4-Dihydroxy-2-naphthoate + all-trans-Polyprenyl diphosphate => Demethylmenaquinol. all-trans-Polyprenyl diphosphate + 1,4-Dihydroxy-2-naphthoate <=> Demethylmenaquinol + Diphosphate + CO2 (R10757, EC 2.5.1.74). Catalysed by 1,4-dihydroxy-2-naphthoate polyprenyltransferase: Sulac_1288.
(9) Demethylmenaquinol => Menaquinol. Demethylmenaquinol + S-Adenosyl-L-methionine <=> Menaquinol + S-Adenosyl-L-homocysteine (R09736, EC 2.1.1.163). Catalysed by demethylmenaquinone methyltransferase / 2-methoxy-6-polyprenyl-1,4-benzoquinol methylase: Sulac_2345, Sulac_3051.

## Further reactions
  2-Methoxy-6-all-trans-polyprenyl-1,4-benzoquinol => 5-Methoxy-2-methyl-3-(all-trans-polyprenyl)benzene-1,4-diol. S-Adenosyl-L-methionine + 2-Methoxy-6-all-trans-polyprenyl-1,4-benzoquinol <=> S-Adenosyl-L-homocysteine + 5-Methoxy-2-methyl-3-(all-trans-polyprenyl)benzene-1,4-diol (R09737, EC 2.1.1.201). Catalysed by demethylmenaquinone methyltransferase / 2-methoxy-6-polyprenyl-1,4-benzoquinol methylase: Sulac_2345, Sulac_3051.
  Phylloquinone => Phylloquinol. Phylloquinone + NADH + H+ <=> Phylloquinol + NAD+ (R03816, EC 1.6.5.2). Catalysed by NAD(P)H dehydrogenase (quinone): Sulac_1057.
  Menaquinone => Menaquinol. Menaquinone + H+ + NADH <=> Menaquinol + NAD+ (R02964, EC 1.6.5.2). Catalysed by NAD(P)H dehydrogenase (quinone): Sulac_1057.
  2-Polyprenyl-6-methoxy-1,4-benzoquinone + S-Adenosyl-L-methionine <=> 2-Polyprenyl-3-methyl-6-methoxy-1,4-benzoquinone + S-Adenosyl-L-homocysteine (R08774). Catalysed by demethylmenaquinone methyltransferase / 2-methoxy-6-polyprenyl-1,4-benzoquinol methylase: Sulac_2345, Sulac_3051.

## Compounds on the reference map, across all species
L-Tyrosine; 4-Hydroxybenzoate; p-Coumaroyl-CoA; Chorismate; Geranyl diphosphate; Geranylgeranyl diphosphate; Ubiquinol; trans-Cinnamate; Homogentisate; 4-Coumarate; Menaquinone; Isochorismate; 3-(4-Hydroxyphenyl)pyruvate; Phylloquinone; alpha-Tocopherol; gamma-Tocopherol; 2-Succinylbenzoate; 4-Hydroxybenzoyl-CoA; 2-Succinylbenzoyl-CoA; Phylloquinol; 1,4-Dihydroxy-2-naphthoate; (R)-3-(4-Hydroxyphenyl)lactate; 4-(beta-D-Glucosyloxy)benzoate; all-trans-Nonaprenyl diphosphate; Phytyl diphosphate; 2-Polyprenylphenol; (1R,6R)-6-Hydroxy-2-succinylcyclohexa-2,4-diene-1-carboxylate; Menaquinol; all-trans-Polyprenyl diphosphate; 4-Hydroxy-3-polyprenylbenzoate; Vitamin K1 epoxide; Spirodilactone; Geranylhydroquinone; 2-Phytyl-1,4-naphthoquinone; delta-Tocopherol; beta-Tocopherol; alpha-Tocotrienol; beta-Tocotrienol; gamma-Tocotrienol; delta-Tocotrienol; 1,4-Dihydroxy-2-naphthoyl-CoA; 2-Methyl-6-phytylquinol; 2,3-Dimethyl-5-phytylquinol; 2-Succinyl-5-enolpyruvyl-6-hydroxy-3-cyclohexene-1-carboxylate; Plastoquinol-9; Futalosine; Dehypoxanthine futalosine; Cyclic dehypoxanthine futalosine; 1,4-Dihydroxy-6-naphthoate; Shikonin; 2-Polyprenyl-6-hydroxyphenol; 2-Polyprenyl-6-methoxyphenol; 3,4-Dihydroxy-5-polyprenylbenzoate; 3-Methoxy-4-hydroxy-5-polyprenylbenzoate; 2-Methyl-6-solanyl-1,4-benzoquinol; Geranyl-hydroxybenzoate; 3''-Hydroxy-geranylhydroquinone; Deoxyshikonin; Dihydroechinofuran; Dihydroshikonofuran; Demethylmenaquinol; 2-Methoxy-6-all-trans-polyprenyl-1,4-benzoquinol; 5-Methoxy-2-methyl-3-(all-trans-polyprenyl)benzene-1,4-diol; 2,3-Epoxymenaquinone; 6-Geranylgeranyl-2-methylbenzene-1,4-diol; 6-Geranylgeranyl-2,3-dimethylbenzene-1,4-diol; 3-[(1-Carboxyvinyl)oxy]benzoate; 6-Amino-6-deoxyfutalosine; Demethylphylloquinol; 3-Demethylubiquinol; 2-Carboxy-1,4-naphthoquinone

## Modules complete in this genome
  Menaquinone biosynthesis, chorismate (+ polyprenyl-PP) => menaquinol (M00116)

## Related pathways
  Oxidative phosphorylation; Phenylalanine, tyrosine and tryptophan biosynthesis; Terpenoid backbone biosynthesis
